Vitamin B2 metabolism in Salmonella enterica subsp enterica serovar Enteritidis str SE10
Subsystem of AGORA2 Salmonella enterica subsp enterica serovar Enteritidis str SE10, a genome-scale metabolic model of Salmonella enterica subsp enterica serovar Enteritidis str SE10, version 2.01. It holds 15 reactions and 18 genes.

1. 3,4-Dihydroxy-2-butanone-4-phosphate synthase (DB4PS), EC 4.1.99.12
   D-ribulose 5-phosphate(2-) => 3,4-dihydroxy-2-butanone 4-phosphate + Formate + proton  (cytosol)
   Genes: 696865.3.1383_6.peg
   MetaNetX MNXR26412

2. riboflavin synthase (RBFSa), EC 2.5.1.9
   4-(1-D-Ribitylamino)-5-aminouracil + 3,4-dihydroxy-2-butanone 4-phosphate => 6,7-Dimethyl-8-(1-D-ribityl)lumazine + 2 Water + hydrogenphosphate  (cytosol)
   Genes: 696865.3.2867_8.peg
   MetaNetX MNXR82301

3. riboflavin synthase (RBFSb), EC 2.5.1.9
   2 6,7-Dimethyl-8-(1-D-ribityl)lumazine => 4-(1-D-Ribitylamino)-5-aminouracil + Riboflavin  (cytosol)
   Genes: 696865.3.3391_10.peg
   MetaNetX MNXR84099

4. CTP:riboflavin 5-phosphotransferase (RBF5PT)
   CTP + Riboflavin <=> CDP + FMN + proton  (cytosol)
   Genes: WP_000706464.1

5. Acid Phosphatase (FMN) (ACP1_FMN_), EC 3.1.3.2
   FMN + Water => hydrogenphosphate + Riboflavin  (cytosol)
   Genes: WP_000217902.1 or WP_000985570.1
   MetaNetX MNXR68280

6. Riboflavin Kinase (RBFK), EC 2.7.1.26
   ATP + Riboflavin => ADP + FMN + proton  (cytosol)
   Genes: 696865.3.3176_19_17.peg
   KEGG R00549; MetaNetX MNXR103429

7. FMN Adenylyltransferase (FMNAT), EC 2.7.7.2
   ATP + FMN + proton => Flavin adenine dinucleotide oxidized + Diphosphate  (cytosol)
   Genes: 696865.3.3176_19_17.peg
   Rhea 17240; KEGG R00161; MetaNetX MNXR95501

8. diaminohydroxyphosphoribosylaminopryrimidine deaminase (25drapp) (DHPPDA2), EC 3.5.4.26
   2,5-Diamino-6-(ribosylamino)-4-(3H)-pyrimidinone 5-phosphate + Water + proton => 5-Amino-6-(5-phosphoribosylamino)uracil + Ammonium  (cytosol)
   Genes: 696865.3.2866_2_5.peg

9. 5-amino-6-(5-phosphoribosylamino)uracil reductase (APRAUR), EC 1.1.1.193
   5-Amino-6-(5-phosphoribosylamino)uracil + proton + Nicotinamide adenine dinucleotide phosphate - reduced => 5-Amino-6-(5-phosphoribitylamino)uracil + Nicotinamide adenine dinucleotide phosphate  (cytosol)
   Genes: 696865.3.2866_2_5.peg
   MetaNetX MNXR745

10. pyrimidine phosphatase (PMDPHT), EC 3.1.3.-
   5-Amino-6-(5-phosphoribitylamino)uracil + Water => 4-(1-D-Ribitylamino)-5-aminouracil + hydrogenphosphate  (cytosol)
   MetaNetX MNXR4352

11. Ferroxidase (FERO), EC 1.16.3.1
   4 Fe2+ + 4 proton + O2 => 4 Fe3+ + 2 Water  (cytosol)
   Genes: SEE10_RS26195
   MetaNetX MNXR2250

12. GTP cyclohydrolase II (GTPCII), EC 3.5.4.25
   GTP + 3 Water => 2,5-Diamino-6-hydroxy-4-(5-phosphoribosylamino)-pyrimidine + Formate + 2 proton + Diphosphate  (cytosol)
   Genes: 696865.3.4619.peg
   MetaNetX MNXR2835

13. diaminohydroxyphosphoribosylaminopyrimidine deaminase (DHPPDA), EC 3.5.4.26
   2,5-Diamino-6-hydroxy-4-(5-phosphoribosylamino)-pyrimidine + Water + proton => 5-Amino-6-(5-phosphoribosylamino)uracil + Ammonium  (cytosol)
   Genes: SEE10_RS38080 and SEE10_RS38080
   MetaNetX MNXR82287

14. GTP diphosphokinase (GTPDPK), EC 2.7.6.5
   ATP + GTP => AMP + Guanosine 3-diphosphate 5-triphosphate + proton  (cytosol)
   Genes: SEE10_RS24970 or SEE10_RS42955
   MetaNetX MNXR69192

15. 5-Nucleotidase (dTMP) (NTD5_a), EC 3.1.3.35, 3.1.3.5, 3.1.3.89
   Water + NMN => hydrogenphosphate + N-Ribosylnicotinamide  (cytosol)
   Genes: (SEE10_RS39600 or SEE10_RS47805 or SEE10_RS32410 or SEE10_RS38495) or SEE10_RS34205
   MetaNetX MNXR15016

Genes: WP_000217902.1, WP_000985570.1, 696865.3.2866_2_5.peg, 696865.3.1383_6.peg, SEE10_RS38080, SEE10_RS26195, 696865.3.3176_19_17.peg, 696865.3.4619.peg, SEE10_RS24970, SEE10_RS42955, SEE10_RS39600, SEE10_RS47805, SEE10_RS32410, SEE10_RS38495, SEE10_RS34205, WP_000706464.1, 696865.3.2867_8.peg, 696865.3.3391_10.peg